Pathway: Chloroalkane and chloroalkene degradation - Mycobacterium tuberculosis UT205
KEGG pathway mtd00625
Organism: Mycobacterium tuberculosis UT205 (Prokaryotes > Bacteria > Actinomycetota > Mycobacterium)
The steps and any description are KEGG's general ones. This genome's genes are matched to them by orthology.
Class: Metabolism > Xenobiotics biodegradation and metabolism

Reactions
- 1,2-Dichloroethane => 2-Chloroethanol. 1,2-Dichloroethane + H2O <=> 2-Chloroethanol + Hydrochloric acid (R05284, EC 3.8.1.5). Catalysed by haloalkane dehalogenase: UDA_1833c, UDA_2296, dhaA (UDA_2579).
- Chloroacetaldehyde => Chloroacetic acid. Chloroacetaldehyde + NAD+ + H2O <=> Chloroacetic acid + NADH + H+ (R05286, EC 1.2.1.3). Catalysed by aldehyde dehydrogenase (NAD+): UDA_0147, UDA_0223c, aldA (UDA_0768).
- trans-1,3-Dichloropropene => trans-3-Chloro-2-propene-1-ol. trans-1,3-Dichloropropene + H2O <=> trans-3-Chloro-2-propene-1-ol + Hydrochloric acid (R05367, EC 3.8.1.5). Catalysed by haloalkane dehalogenase: UDA_1833c, UDA_2296, dhaA.
- trans-3-Chloro-2-propene-1-ol => trans-3-Chloroallyl aldehyde. trans-3-Chloro-2-propene-1-ol + NAD+ <=> trans-3-Chloroallyl aldehyde + NADH + H+ (R05233, EC 1.1.1.1). Catalysed by alcohol dehydrogenase: adh (UDA_1530); S-(hydroxymethyl)glutathione dehydrogenase / alcohol dehydrogenase: adhB (UDA_0761c); alcohol dehydrogenase, propanol-preferring: adhA (UDA_1862).
- trans-3-Chloroallyl aldehyde => trans-3-Chloroacrylic acid. trans-3-Chloroallyl aldehyde + H2O <=> trans-3-Chloroacrylic acid + 2 H+ (R05237, EC 1.2.1.3). Catalysed by aldehyde dehydrogenase (NAD+): UDA_0147, UDA_0223c, aldA.
- cis-1,3-Dichloropropene => cis-3-Chloro-2-propene-1-ol. cis-1,3-Dichloropropene + H2O <=> cis-3-Chloro-2-propene-1-ol + Hydrochloric acid (R05368, EC 3.8.1.5). Catalysed by haloalkane dehalogenase: UDA_1833c, UDA_2296, dhaA.
- cis-3-Chloro-2-propene-1-ol => cis-3-Chloroallyl aldehyde. cis-3-Chloro-2-propene-1-ol + NAD+ <=> cis-3-Chloroallyl aldehyde + NADH + H+ (R05234, EC 1.1.1.1). Catalysed by alcohol dehydrogenase: adh; S-(hydroxymethyl)glutathione dehydrogenase / alcohol dehydrogenase: adhB; alcohol dehydrogenase, propanol-preferring: adhA.
- cis-3-Chloroallyl aldehyde => cis-3-Chloroacrylic acid. cis-3-Chloroallyl aldehyde + H2O <=> cis-3-Chloroacrylic acid + 2 H+ (R05238, EC 1.2.1.3). Catalysed by aldehyde dehydrogenase (NAD+): UDA_0147, UDA_0223c, aldA.

Compounds on the reference map, across all species
CO2; Acetyl-CoA; Glyoxylate; Formate; Formaldehyde; Acetaldehyde; Glycolate; Oxalate; 3-Oxopropanoate; CO; Ethylene glycol; Acetylene; Dichloromethane; Ethylene; Ethylene oxide; trans-1,3-Dichloropropene; cis-1,3-Dichloropropene; trans-3-Chloro-2-propene-1-ol; cis-3-Chloro-2-propene-1-ol; trans-3-Chloroallyl aldehyde; trans-3-Chloroacrylic acid; cis-3-Chloroacrylic acid; 1,2-Dichloroethane; 2-Chloroethanol; Chloroacetaldehyde; Chloroacetic acid; Tetrachloroethene; Trichloroethene; trans-1,2-Dichloroethene; cis-1,2-Dichloroethene; Vinyl chloride; Trichloroethanol; TCE epoxide; Dichloroacetate; Trichloroacetate; Chloral; cis-3-Chloroallyl aldehyde; 1,1,1-Trichloroethane; 1,1-Dichloroethane; Chloroethane; Chloroethylene oxide; 2-Hydroxyethyl-CoM; 2-Chloro-2-hydroxyethyl-CoM

Related pathways
- Pyruvate metabolism; Glyoxylate and dicarboxylate metabolism; Methane metabolism
